Tyrosine metabolism in Campylobacter jejuni jejuni NCTC 11168
Subsystem of AGORA2 Campylobacter jejuni jejuni NCTC 11168, a genome-scale metabolic model of Campylobacter jejuni jejuni NCTC 11168, version 2.01. It holds 5 reactions and 8 genes.

reaction | equation | compartment | EC | gene rule | PMID
L_AROND: Arogenate dehydrogenase (NAD+) | L-Arogenate + NAD+ <-> CO2 + NADH + L-tyrosine | cytosol | 1.3.1.43 | 192222.6.128_24.peg | -
2IMZS: 2-iminoacetate synthase | S-Adenosyl-L-methionine + NADPH + L-tyrosine <-> 5-Deoxyadenosine + H+ + Iminoglycine + L-methionine + NADP+ + p-Cresol | cytosol | - | 192222.6.1026.peg | -
TYRTA: Tyrosine Transaminase | 2-Oxoglutarate + L-tyrosine <-> 3-(4-hydroxyphenyl)pyruvate + L-glutamate | cytosol | 2.6.1.1, 2.6.1.5, 2.6.1.57, 2.6.1.9 | 192222.6.1417_17.peg or 192222.6.1418_20.peg or 192222.6.148_21.peg or 192222.6.309_17_20.peg or 192222.6.309_17_20.peg or 192222.6.750_21.peg | -
PPND: prephenate dehydrogenase | NAD+ + Prephenate -> 3-(4-hydroxyphenyl)pyruvate + CO2 + NADH | cytosol | 1.3.1.12 | 192222.6.128_24.peg | -
PPND2: PrephenateNADP+ oxidoreductase(decarboxylating) | NADP+ + Prephenate -> 3-(4-hydroxyphenyl)pyruvate + CO2 + NADPH | cytosol | 1.3.1.13 | 192222.29.peg.125 | -

Genes: 192222.6.1026.peg, 192222.6.128_24.peg, 192222.29.peg.125, 192222.6.1417_17.peg, 192222.6.1418_20.peg, 192222.6.148_21.peg, 192222.6.309_17_20.peg, 192222.6.750_21.peg